# RNA degradation - Klebsiella sp. LTGPAF-6F
KEGG pathway kll03018
Organism: Klebsiella sp. LTGPAF-6F (Prokaryotes > Bacteria > Enterobacteria > Klebsiella)
Derived from the reference map by orthology, which does not show that the pathway is active here.
Class: Genetic Information Processing > Folding, sorting and degradation

Genes
  BJF97_23895: RNA pyrophosphohydrolase [K08311; EC 3.6.1.-]
  BJF97_11535: ribonuclease E [K08300; EC 3.1.26.12]
  BJF97_00840: ATP-dependent RNA helicase RhlB [K03732; EC 5.6.2.7]
  BJF97_02465: phosphopyruvate hydratase [K01689; EC 4.2.1.11]
  BJF97_23400: phosphopyruvate hydratase [K01689; EC 4.2.1.11]
  BJF97_31135: phosphopyruvate hydratase [K01689; EC 4.2.1.11]
  BJF97_25815: polyribonucleotide nucleotidyltransferase [K00962; EC 2.7.7.8]
  BJF97_09470: ATP-dependent RNA helicase RhlE [K11927; EC 5.6.2.7]
  BJF97_03290: ribonuclease R [K12573; EC 3.1.13.1]
  BJF97_25805: DEAD/DEAH family ATP-dependent RNA helicase [K05592; EC 5.6.2.7]
  BJF97_01030: ATP-dependent DNA helicase RecQ [K03654; EC 5.6.2.4]
  BJF97_00850: transcription termination factor Rho [K03628]
  BJF97_00235: permease [K00850; EC 2.7.1.11]
  BJF97_00530: 6-phosphofructokinase [K00850; EC 2.7.1.11]
  BJF97_04750: molecular chaperone DnaK [K04043]
  BJF97_03070: chaperonin GroL [K04077; EC 5.6.1.7]
  BJF97_03255: RNA chaperone Hfq [K03666]
  BJF97_21380: RNA degradosome polyphosphate kinase [K00937; EC 2.7.4.1]
  BJF97_05500: polynucleotide adenylyltransferase [K00970; EC 2.7.7.19]
